EMBL GEMs Rickettsiella grylli: genome-scale metabolic model of Rickettsiella grylli
Built automatically with CarveMe from the RefSeq genome (Machado et al. 2018, PMID 30192979).

The model has 972 reactions, 791 metabolites and 323 genes. Metabolites by compartment: cytosol 595, periplasm 116, extracellular space 80.
The model file names no subsystems; reactions are grouped by the subsystem or pathway that their identifiers have in BiGG, VMH, KEGG or MetaCyc, so a group may be only a fragment of its pathway.

Subsystems (reactions, genes):
- Cell Envelope Biosynthesis: 108, 24
- Glycerophospholipid metabolism: 105, 12
- Cofactor and Prosthetic Group Biosynthesis: 102, 71
- Exchange and demand reactions: 84, 0
- Transport, Inner Membrane: 73, 15
- Nucleotide Salvage Pathway: 60, 24
- Lipopolysaccharide Biosynthesis / Recycling: 38, 25
- Transport: 32, 14
- Murein Recycling: 28, 14
- Transport, Outer Membrane Porin: 24, 1
- Transport, extracellular: 22, 6
- Alternate Carbon Metabolism: 21, 11
- Methionine Metabolism: 17, 5
- Purine and Pyrimidine Biosynthesis: 15, 13
- Membrane Lipid Metabolism: 14, 12
- Glycolysis / Gluconeogenesis: 14, 14
- Arginine and proline metabolism: 12, 11
- Oxidative Phosphorylation: 12, 14
- Murein Biosynthesis: 12, 6
- PHAs Metabolism: 10, 1
- Citric Acid Cycle: 10, 11
- Inorganic Ion Transport and Metabolism: 10, 6
- Threonine and Lysine Metabolism: 9, 8
- Pentose phosphate pathway: 9, 7
- Cysteine Metabolism: 8, 10
- Folate Metabolism: 8, 4
- Lysine metabolism: 6, 2
- Valine, leucine, and isoleucine metabolism: 5, 2
- Glycine and Serine Metabolism: 5, 4
- Reactions with no subsystem: 5, 4
- Vitamins and Cofactor Biosynthesis: 5, 3
- NAD Metabolism: 5, 2
- Methylglyoxal Metabolism: 4, 2
- Amino acids and related molecules: 4, 3
- Fatty Acid Metabolism: 4, 0
- Anaplerotic Reactions: 4, 4
- Alanine and Aspartate Metabolism: 3, 3
- Tyrosine, Tryptophan, and Phenylalanine Metabolism: 3, 2
- Polyprenyl Metabolism: 3, 2
- Nitrogen metabolism: 3, 2
- Glycine, serine, alanine, and threonine metabolism: 3, 1
- Transport, Outer Membrane: 2, 0
- Nucleotides and nucleic acids: 2, 0
- Purine metabolism: 2, 0
- TCA cycle: 2, 1
- Amino Acid Metabolism: 2, 3
- ATP-driven transport: 2, 0
- Aromatic Compound degradation: 2, 0
- Secondary transporters: 2, 0
- Nucleotides: 2, 1
- Pyrimidine metabolism: 2, 2
- Folate biosynthesis: 2, 0
- Energy Metabolism: 2, 1
- Central Metabolism: 2, 1
- Pyruvate metabolism: 2, 1
- Biomass and maintenance functions: 2, 3
- Gluconeogenesis: 2, 2
- Aminosugars metabolism: 1, 0
- IMP Biosynthesis: 1, 0
- Putative Transporters: 1, 1
- Glutamate metabolism: 1, 1
- Glutathione metabolism: 1, 0
- Butanoate metabolism: 1, 1
- Anaplerotic Pathway: 1, 0
- Glycine, serine and threonine metabolism: 1, 0
- Fructose and mannose metabolism: 1, 1
- Terpenoid backbone biosynthesis: 1, 1
- Inositol phosphate metabolism: 1, 0
- Wood Ljungadhl Pathway: 1, 0
- Nicotinate and nicotinamide metabolism: 1, 1
- Other: 1, 0
- Respiration: 1, 0
- Histidine metabolism: 1, 1
- Glycogen and sucrose metabolism: 1, 1
- Oxidoreduction of electron transfer metabolites: 1, 1
- Phosphate and sulfur: 1, 0
- Cofactor and Prosthetic Group Metabolism: 1, 2
- Thiamine metabolism: 1, 1

Biomass reaction Biomass reaction: 0.000215957 10-Formyltetrahydrofolate + 0.497466 L-Alanine + 0.000215957 S-Adenosyl-L-methionine + 0.286451 L-Arginine + 0.233442 L-Asparagine + 0.233442 L-Aspartate + 52.4155 ATP + 0.00504062 Calcium + 0.00504062 Chloride + 0.000557809 Coenzyme A + 9.68419e-05 Co2+ + 0.129292 CTP + 0.000686609 Cu2+ + 0.0886878 L-Cysteine + 0.0253397 DATP + 0.0261638 DCTP + 0.0261638 DGTP + 0.0253397 DTTP + 0.000215957 Flavin adenine dinucleotide oxidized + 0.00650293 Fe2+ + 0.00756142 Fe3+ + 0.254849 L-Glutamine + 0.254849 L-Glutamate + 0.59329 Glycine + 0.208303 GTP + 47.0666 H2O + 0.0917461 L-Histidine + 0.281354 L-Isoleucine + 0.189029 Potassium + 0.436303 L-Leucine + 0.332324 L-Lysine + 0.148832 L-Methionine + 0.00840103 Magnesium + 0.000215957 5,10-Methylenetetrahydrofolate + 0.000669178 Mn2+ + 9.68419e-05 Menaquinol 8 + 0.00177318 Nicotinamide adenine dinucleotide + 0.000432883 Nicotinamide adenine dinucleotide phosphate + 0.179414 L-Phenylalanine + 0.214074 L-Proline + 0.000215957 Pyridoxal 5'-phosphate + 0.000215957 Riboflavin + 0.208977 L-Serine + 0.004201 Sulfate + 0.000215957 5,6,7,8-Tetrahydrofolate + 0.000215957 Thiamine diphosphate + 0.245675 L-Threonine + 0.0550478 L-Tryptophan + 0.133541 L-Tyrosine + 0.0968419 Undecaprenyl-diphospho-N-acetylmuramoyl-(N-acetylglucosamine)-L-ala-D-glu-meso-2,6-diaminopimeloyl-D-ala-D-ala + 0.139553 UTP + 0.409798 L-Valine + 0.000330231 Zinc => 52.2462 ADP + 52.2462 H+ + 52.242 Phosphate + 0.749462 Diphosphate